Transport in Enterococcus faecium Aus0085
Subsystem of 1305849.3 (emmamglass/Bacterial_Pathogens_GENRE_Database), a genome-scale metabolic model of Enterococcus faecium Aus0085. It holds 36 reactions.
The model file names no subsystems; reactions are grouped by the subsystem or pathway that their identifiers have in BiGG, VMH, KEGG or MetaCyc, so a group may be only a fragment of its pathway.

1. magnesium (Mg+2) transport in/out via proton antiport (periplasm) (rxn08921_c)
   2 H+ [extracellular] + Mg [extracellular] <-> 2 H+ [cytosol] + Mg [cytosol]

2. Mitochondrial thiamine pyrophosphate carrier 1 (rxn13096_c)
   TPP [extracellular] <-> TPP [cytosol]

3. Transport of dethiobiotin, mitochondrial (rxn13121_c)
   Dethiobiotin [extracellular] <-> Dethiobiotin [cytosol]

4. oxygen transport via diffusion (extracellular to periplasm) (rxn09031_c)
   O2 [extracellular] <-> O2 [cytosol]

5. Intracellular_FADH2_transport (rxn31570_c)
   FADH2 [extracellular] <-> FADH2 [cytosol]

6. Ferric Iron Updtake (Oxidizing), Plasma Membrane (rxn34424_c)
   4 Fe2+ [extracellular] + O2 [extracellular] + 4 H+ [extracellular] <-> 2 H2O [cytosol] + 4 fe3 [cytosol]

7. ADP:ATP exchange (rxn45866_c)
   Phosphate [extracellular] <-> ATP [cytosol] + ADP [cytosol] + Phosphate [cytosol]

8. calcium / sodium antiporter (1:1) (rxn08188_c)
   Ca2+ [extracellular] + Na+ [extracellular] <-> Ca2+ [cytosol] + Na+ [cytosol]

9. manganese transport in via proton symport (rxn05618_c), EC 2.A.55.-.-
   Mn2+ [extracellular] + H+ [extracellular] <-> Mn2+ [cytosol] + H+ [cytosol]

10. Cotransport of L-histidine and H+ (rxn44825_c)
   2 H+ [extracellular] + 2 L-Histidine [extracellular] <-> 2 H+ [cytosol] + 2 L-Histidine [cytosol]

11. rxn11327 (rxn11327_c)
   Histidine [extracellular] + H+ [extracellular] <-> H+ [cytosol] + L-Histidine [cytosol]

12. Light_rxn_2 (rxn31585_c)
   3 ADP [cytosol] + 3 Phosphate [extracellular] + 14 H+ [extracellular] <-> 3 H2O [cytosol] + 3 ATP [cytosol] + 11 H+ [cytosol]

13. Nitrite Reductase (rxn13735_c), EC 1.7.2.2
   Nitrite [extracellular] + 3 mql7 [extracellular] + H+ [extracellular] <-> 3 Menaquinone 7 [cytosol] + 2 H2O [cytosol] + NH3 [cytosol]

14. Co(III) Reductase: S. oneidensis (rxn13678_c)
   2 Co3+ [extracellular] + mql7 [extracellular] <-> 2 H+ [cytosol] + 2 Co2+ [cytosol] + Menaquinone 7 [cytosol]

15. cobalt (Co+2) transport via diffusion (extracellular to periplasm) (rxn08241_c)
   Co2+ [extracellular] <-> Co2+ [cytosol]

16. electrogenic potassium:proton antiport (rxn41398_c)
   2 H+ [extracellular] + K+ [extracellular] <-> 2 H+ [cytosol] + K+ [cytosol]

17. - (rxn33818_c)
   CoproporphyrinogenIII [extracellular] <-> CoproporphyrinogenIII [cytosol]

18. Chloride/Proton Antiport (rxn08233_c)
   2 Cl- [extracellular] + H+ [extracellular] <-> H+ [cytosol] + 2 Cl- [cytosol]

19. Trans-Rxnbwi-115362.Ce.Maizeexp.Asn_Asn (rxn05220_c)
   L-Asparagine [extracellular] <-> L-Asparagine [cytosol]

20. L-lysine transport via diffusion (extracellular to periplasm) (rxn08856_c)
   L-Lysine [extracellular] <-> L-Lysine [cytosol]

21. aspartate-glutamate peroxisomal shuttle (rxn09865_c)
   L-Glutamate [extracellular] + L-Aspartate [extracellular] <-> L-Glutamate [cytosol] + L-Aspartate [cytosol]

22. L-isoleucine transport via diffusion (extracellular to periplasm) (rxn08747_c)
   L-Isoleucine [extracellular] <-> L-Isoleucine [cytosol]

23. Cotransport of L-methionine and H+ (rxn47471_c)
   2 L-Methionine [extracellular] + 2 H+ [extracellular] <-> 2 L-Methionine [cytosol] + 2 H+ [cytosol]

24. Cotransport of L-serine and H+ (rxn42988_c)
   2 L-Serine [extracellular] + 2 H+ [extracellular] <-> 2 L-Serine [cytosol] + 2 H+ [cytosol]

25. Cotransport of L-alanine and H+ (rxn47859_c)
   2 L-Alanine [extracellular] + 2 H+ [extracellular] <-> 2 L-Alanine [cytosol] + 2 H+ [cytosol]

26. Trans-Rxnbwi-115637.Ce.Maizeexp.Thr_Thr (rxn05300_c)
   H+ [extracellular] + L-Threonine [extracellular] <-> H+ [cytosol] + L-Threonine [cytosol]

27. tryptophan uptake (rxn05222_c)
   L-Tryptophan [extracellular] <-> L-Tryptophan [cytosol]

28. D-Glucose Transport Via Pep:Pyr Pts (rxn05226_c)
   D-Glucose [extracellular] + Phosphoenolpyruvate [cytosol] -> Pyruvate [cytosol] + D-glucose-6-phosphate [cytosol]

29. Cotransport of L-cysteine and H+ (rxn47074_c)
   2 H+ [extracellular] + 2 L-Cysteine [extracellular] <-> 2 H+ [cytosol] + 2 L-Cysteine [cytosol]

30. L-tyrosine transport via diffusion (extracellular to periplasm) (rxn09339_c)
   L-Tyrosine [extracellular] <-> L-Tyrosine [cytosol]

31. Cotransport of L-phenylalanine and H+ (rxn40745_c)
   2 L-Phenylalanine [extracellular] + 2 H+ [extracellular] <-> 2 L-Phenylalanine [cytosol] + 2 H+ [cytosol]

32. L-proline transport via diffusion (extracellular to periplasm) (rxn09193_c)
   L-Proline [extracellular] <-> L-Proline [cytosol]

33. Cotransport of L-leucine and H+ (rxn46214_c)
   2 H+ [extracellular] + 2 L-Leucine [extracellular] <-> 2 H+ [cytosol] + 2 L-Leucine [cytosol]

34. Trans-Rxnbwi-115637.Ce.Maizeexp.Val_Val (rxn05669_c)
   H+ [extracellular] + L-Valine [extracellular] <-> H+ [cytosol] + L-Valine [cytosol]

35. Cotransport of L-glycine and H+ (rxn42058_c)
   2 Glycine [extracellular] + 2 H+ [extracellular] <-> 2 Glycine [cytosol] + 2 H+ [cytosol]

36. sodium independent glutamine/arginine exchange (rxn27379_c)
   L-Arginine [extracellular] + L-Glutamine [extracellular] <-> L-Arginine [cytosol] + L-Glutamine [cytosol]